salidroside biosynthesis in an organism or community that the file does not name
Subsystem of C_symbiosum (DriesClose/Validation-PaRMMoSaHN), a genome-scale metabolic model of an organism or community that the file does not name. It holds 37 reactions and 7 genes.

reaction | equation | compartment | EC | gene rule | PMID
rxn00529_c0: L-tyrosine carboxy-lyase (tyramine-forming) | H+ + L-Tyrosine -> CO2 + Tyramine | cytosol | 4.1.1.28, 4.1.1.25 | - | -
rxn01715_c0: Tyramine:oxygen oxidoreductase(deaminating)(flavin-containing) | H2O + O2 + Tyramine -> H2O2 + NH3 + 4-Hydroxyphenylacetaldehyde | cytosol | 1.4.3.4, 1.4.3.9 | NOEMGP_16525 | -
rxn02996_c0: 4-Hydroxyphenylethanol:NAD+ oxidoreductase | NAD + Tyrosol <-> H+ + NADH + 4-Hydroxyphenylacetaldehyde | cytosol | 1.1.1.1 | NOEMGP_11310 or NOEMGP_12930 | -
rxn00543_c0: Ethanol:NAD+ oxidoreductase | NAD + Ethanol <-> H+ + NADH + Acetaldehyde | cytosol | 1.1.1.1 | NOEMGP_11310 or NOEMGP_12930 | -
rxn00763_c0: Glycerol:NAD+ oxidoreductase | NAD + Glycerol <-> H+ + NADH + D-Glyceraldehyde | cytosol | 1.1.1.1 | NOEMGP_00940 or NOEMGP_11310 or NOEMGP_12930 | -
rxn01499_c0: 3,4-Dihydroxy-L-phenylalanine carboxy-lyase | H+ + L-Dopa -> CO2 + Dopamine | cytosol | 4.1.1.28, 4.1.1.25 | - | -
rxn02993_c0: 4-(2-Aminoethyl)-1,2-benzenediol:oxygen oxidoreductase(deaminating)(flavin-containing) | H2O + O2 + Dopamine -> H2O2 + NH3 + Protocatechuatealdehyde | cytosol | 1.4.3.4, 1.4.3.9 | NOEMGP_16525 | -
rxn01530_c0: Retinol:NAD+ oxidoreductase | NAD + Retinol <-> H+ + NADH + Retinal | cytosol | 1.1.1.1 | NOEMGP_11310 or NOEMGP_12930 | -
rxn01564_c0: Tryptamine:oxygen oxidoreductase(deaminating)(flavin-containing) | H2O + O2 + Tryptamine -> H2O2 + NH3 + Indoleacetaldehyde | cytosol | 1.4.3.4, 1.4.3.9 | NOEMGP_16525 | -
rxn01710_c0: Propane-1,3-diol:NAD+ 1-oxidoreductase | H+ + NADH + Propanal <-> NAD + Optal | cytosol | 1.1.1.1 | NOEMGP_07960 or NOEMGP_11310 or NOEMGP_12930 or NOEMGP_14250 or NOEMGP_14885 | -
rxn01833_c0: Aminoacetone:oxygen oxidoreductase(deaminating)(flavin-containing) | H2O + O2 + Aminoacetone -> H2O2 + NH3 + 2-Oxopropanal | cytosol | 1.4.3.4, 1.4.3.9 | NOEMGP_16525 | -
rxn01836_c0: 4-[(1R)-2-Amino-1-hydroxyethyl]-1,2-benzenediol:oxygen oxidoreductase(deaminating)(flavin-containing) | H2O + O2 + Arterenol -> H2O2 + NH3 + 3,4-Dihydroxymandelaldehyde | cytosol | 1.4.3.4, 1.4.3.9 | NOEMGP_16525 | -
rxn03333_c0: 3,4-Dihydroxyphenylethyleneglycol:NAD+ oxidoreductase | NAD + 3,4-Dihydroxyphenylethyleneglycol <-> H+ + NADH + 3,4-Dihydroxymandelaldehyde | cytosol | 1.1.1.1 | NOEMGP_11310 or NOEMGP_12930 | -
rxn01902_c0: Phenylethylalcohol:NAD+ oxidoreductase | NAD + 2-phenylethanol <-> H+ + NADH + alpha-Tolualdehyde | cytosol | 1.1.1.1 | NOEMGP_11310 or NOEMGP_12930 | -
rxn01903_c0: Phenethylamine:oxygen oxidoreductase (deaminating) | H2O + O2 + Phenethylamine -> H2O2 + NH3 + alpha-Tolualdehyde | cytosol | 1.4.3.4, 1.4.3.9 | NOEMGP_16525 | -
rxn02081_c0: 5-Hydroxytryptamine:oxygen oxidoreductase(deaminating)(flavin-containing) | H2O + O2 + Serotonin -> H2O2 + NH3 + 5-Hydroxyindoleacetaldehyde | cytosol | 1.4.3.4, 1.4.3.9 | NOEMGP_16525 | -
rxn02087_c0: 4-[(1R)-1-Hydroxy-2-(methylamino)ethyl]-1,2-benzenediol:oxygen oxidoreductase(deaminating)(flavin-containing) | H2O + O2 + L-Adrenaline -> H2O2 + Methanamine + 3,4-Dihydroxymandelaldehyde | cytosol | 1.4.3.4, 1.4.3.9 | NOEMGP_16525 | -
rxn02826_c0: N-Acetylputrescine:oxygen oxidoreductase(deaminating)(flavin-containing) | H2O + O2 + N-Acetylputrescine -> H2O2 + NH3 + N4-Acetylaminobutanal | cytosol | 1.4.3.4, 1.4.3.9 | NOEMGP_16525 | -
rxn03195_c0: N-Methylhistamine:oxygen oxidoreductase (deaminating) (copper-containing) | H2O + O2 + 3-Methylhistamine -> H2O2 + NH3 + Methylimidazoleacetaldehyde | cytosol | 1.4.3.4, 1.4.3.9 | NOEMGP_16525 | -
rxn03282_c0: rxn03282 | NAD + 5beta-Cholestane-3alpha,7alpha,26-triol <-> H+ + NADH + 3alpha,7alpha-Dihydroxy-5beta-cholestan-26-al | cytosol | 1.1.1.1 | NOEMGP_11310 or NOEMGP_12930 | -
rxn03342_c0: 3-Methoxytyramine:oxygen oxidoreductase (deaminating) (copper-containing) | H2O + O2 + 3-Methoxytyramine -> H2O2 + NH3 + 3-Methoxy-4-hydroxyphenylacetaldehyde | cytosol | 1.4.3.4, 1.4.3.9 | NOEMGP_16525 | -
rxn03345_c0: L-Normetanephrine:oxygen oxidoreductase (deaminating) (copper-containing) | H2O + O2 + L-Normetanephrine -> H2O2 + NH3 + 3-Methoxy-4-hydroxyphenylglycolaldehyde | cytosol | 1.4.3.4, 1.4.3.9 | NOEMGP_16525 | -
rxn03346_c0: L-Metanephrine:oxygen oxidoreductase (deaminating) (flavin-containing) | H2O + O2 + L-Metanephrine -> H2O2 + Methanamine + 3-Methoxy-4-hydroxyphenylglycolaldehyde | cytosol | 1.4.3.4, 1.4.3.9 | NOEMGP_16525 | -
rxn03358_c0: 3-Hydroxykynurenamine:oxygen oxidoreductase(deaminating)(flavin-containing) | O2 + 3-Hydroxykynurenamine -> H2O2 + NH3 + Quinoline-4,8-diol | cytosol | 1.4.3.4, 1.4.3.9 | NOEMGP_16525 | -
rxn03359_c0: 5-Hydroxykynurenamine:oxygen oxidoreductase(deaminating)(flavin-containing) | O2 + 5-Hydroxykynurenamine -> H2O2 + NH3 + Quinoline-4,6-diol | cytosol | 1.4.3.4, 1.4.3.9 | NOEMGP_16525 | -
rxn03955_c0: 3-Methylbutanol:NAD(P) oxidoreductase | NAD + Isoamyl alcohol <-> H+ + NADH + 3-Methylbutanal | cytosol | 1.1.1.1 | NOEMGP_11310 or NOEMGP_12930 | -
rxn04726_c0: 1-hydroxymethylnaphthalene:NAD+ oxidoreductase | NAD + 1-Naphthalenemethanol <-> H+ + NADH + 1-Naphthaldehyde | cytosol | 1.1.1.1 | NOEMGP_11310 or NOEMGP_12930 | -
rxn04736_c0: (2-naphthyl)methanol:NAD+ oxidoreductase | NAD + (2-Naphthyl)methanol <-> H+ + NADH + 2-Naphthaldehyde | cytosol | 1.1.1.1 | NOEMGP_11310 or NOEMGP_12930 | -
rxn04908_c0: Trichloroethanol:NAD+ oxidoreductase | H+ + NADH + Chloral hydrate -> H2O + NAD + Trichloroethanol | cytosol | 1.1.1.1 | NOEMGP_11310 or NOEMGP_12930 | -
rxn11809_c0: alcophosphamide:NAD+ oxidoreductase | H+ + NADH + Aldophosphamide <-> NAD + Alcophosphamide | cytosol | 1.1.1.1 | NOEMGP_11310 or NOEMGP_12930 | -
rxn11834_c0: 2-phenyl-1,3-propanediol monocarbamate:NAD+ oxidoreductase | NAD + 2-Phenyl-1,3-propanediol monocarbamate <-> H+ + NADH + 3-Carbamoyl-2-phenylpropionaldehyde | cytosol | 1.1.1.1 | NOEMGP_11310 or NOEMGP_12930 | -
rxn11838_c0: 4-hydroxy-5-phenyltetrahydro-1,3-oxazin-2-one:NAD+ oxidoreductase | NAD + 4-Hydroxy-5-phenyltetrahydro-1,3-oxazin-2-one <-> H+ + NADH + 5-Phenyl-1,3-oxazinane-2,4-dione | cytosol | 1.1.1.1 | NOEMGP_11310 or NOEMGP_12930 | -
rxn11875_c0: didemethylcitalopram:oxygen oxidoreductase(deaminating)(flavin-containing) | H2O + O2 + Didemethylcitalopram -> H2O2 + NH3 + Citalopram aldehyde | cytosol | 1.4.3.4, 1.4.3.9 | NOEMGP_16525 | -
rxn12038_c0: Citalopram:oxygen oxidoreductase(deaminating)(flavin-containing) | H2O + O2 + Citalopram -> H2O2 + Citalopram aldehyde + (CH3)2NH | cytosol | 1.4.3.4, 1.4.3.9 | NOEMGP_16525 | -
rxn12039_c0: Demethylcitalopram:oxygen oxidoreductase(deaminating)(flavin-containing) | H2O + O2 + Demethylcitalopram -> H2O2 + Methanamine + Citalopram aldehyde | cytosol | 1.4.3.4, 1.4.3.9 | NOEMGP_16525 | -
rxn14054_c0: trans-3-Chloro-2-propene-1-ol:NAD+ oxidoreductase | NAD + trans-3-Chloro-2-propene-1-ol <-> H+ + NADH + 3-Chloroallyl aldehyde | cytosol | 1.1.1.1 | NOEMGP_11310 or NOEMGP_12930 | -
rxn14089_c0: cis-3-Chloro-2-propene-1-ol:NAD+ oxidoreductase | NAD + cis-3-Chloro-2-propene-1-ol <-> H+ + NADH + cis-3-Chloroallyl aldehyde | cytosol | 1.1.1.1 | NOEMGP_11310 or NOEMGP_12930 | -

Genes: NOEMGP_11310, NOEMGP_12930, NOEMGP_00940, NOEMGP_16525, NOEMGP_07960, NOEMGP_14250, NOEMGP_14885